A KEGG organism pathway
Organism: Ectopseudomonas mendocina NK-01 (Prokaryotes > Bacteria > other Gammaproteobacteria > Ectopseudomonas)
Derived from the reference map by orthology, which does not show that the pathway is active here.

## Reaction sequence 1
1. Phosphatidate => CDP-diacylglycerol. CTP + Phosphatidate <=> Diphosphate + CDP-diacylglycerol (R01799, EC 2.7.7.41). Catalysed by phosphatidate cytidylyltransferase: MDS_0033, MDS_3325.
2. CDP-diacylglycerol => Phosphatidylserine. CDP-diacylglycerol + L-Serine <=> CMP + Phosphatidylserine (R01800, EC 2.7.8.8). Catalysed by CDP-diacylglycerol---serine O-phosphatidyltransferase: MDS_3866.
3. Phosphatidylserine => Phosphatidylethanolamine. Phosphatidylserine <=> Phosphatidylethanolamine + CO2 (R02055, EC 4.1.1.65). Catalysed by phosphatidylserine decarboxylase: MDS_0695.

## Further reactions
1,2-Diacyl-sn-glycerol => Phosphatidate. ATP + 1,2-Diacyl-sn-glycerol <=> ADP + Phosphatidate (R02240, EC 2.7.1.107). Catalysed by diacylglycerol kinase (ATP): MDS_1325, MDS_2286.
sn-Glycero-3-phosphocholine => sn-Glycerol 3-phosphate + Choline. sn-Glycero-3-phosphocholine + H2O <=> Choline + sn-Glycerol 3-phosphate (R01030, EC 3.1.4.46). Catalysed by glycerophosphoryl diester phosphodiesterase: MDS_0748, MDS_1657, MDS_4542.
sn-Glycerol 3-phosphate <=> Glycerone phosphate. sn-Glycerol 3-phosphate + NAD+ <=> Glycerone phosphate + NADH + H+ (R00842, EC 1.1.1.94). Catalysed by glycerol-3-phosphate dehydrogenase (NAD(P)+): MDS_2299.
1-Acyl-sn-glycerol 3-phosphate => Phosphatidate. Phosphatidate + CoA <=> 1-Acyl-sn-glycerol 3-phosphate + Acyl-CoA (R02241, EC 2.3.1.51). Catalysed by 1-acyl-sn-glycerol-3-phosphate acyltransferase: MDS_0039, MDS_2122, MDS_3092.
sn-Glycerol 3-phosphate <=> Glycerone phosphate. sn-Glycerol 3-phosphate + NADP+ <=> Glycerone phosphate + NADPH + H+ (R00844, EC 1.1.1.94). Catalysed by glycerol-3-phosphate dehydrogenase (NAD(P)+): MDS_2299.
sn-Glycerol 3-phosphate <=> Glycerone phosphate. sn-Glycerol 3-phosphate + FAD <=> Glycerone phosphate + FADH2 (R00848, EC 1.1.5.3). Catalysed by glycerol-3-phosphate dehydrogenase: MDS_1622, MDS_3673.
sn-Glycerol 3-phosphate => 1-Acyl-sn-glycerol 3-phosphate. sn-Glycerol 3-phosphate + Acyl-CoA <=> 1-Acyl-sn-glycerol 3-phosphate + CoA (R00851, EC 2.3.1.15). Catalysed by glycerol-3-phosphate O-acyltransferase: MDS_3360.
sn-Glycerol 3-phosphate => 1-Acyl-sn-glycerol 3-phosphate. Acyl phosphate + sn-Glycerol 3-phosphate <=> 1-Acyl-sn-glycerol 3-phosphate + Orthophosphate (R12241, EC 2.3.1.275). Catalysed by acyl phosphate:glycerol-3-phosphate acyltransferase: MDS_4362.
Ethanolamine <=> Acetaldehyde. Ethanolamine <=> Acetaldehyde + Ammonia (R00749, EC 4.3.1.7). Catalysed by ethanolamine ammonia-lyase large subunit: MDS_2035; ethanolamine ammonia-lyase small subunit: MDS_2034.
sn-Glycero-3-phosphoethanolamine => Ethanolamine + sn-Glycerol 3-phosphate. sn-Glycero-3-phosphoethanolamine + H2O <=> Ethanolamine + sn-Glycerol 3-phosphate (R01470, EC 3.1.4.46). Catalysed by glycerophosphoryl diester phosphodiesterase: MDS_0748, MDS_1657, MDS_4542.
CDP-diacylglycerol => Phosphatidylglycerophosphate. CDP-diacylglycerol + sn-Glycerol 3-phosphate <=> CMP + Phosphatidylglycerophosphate (R01801, EC 2.7.8.5). Catalysed by CDP-diacylglycerol---glycerol-3-phosphate 3-phosphatidyltransferase: MDS_2397.
Phosphatidylglycerophosphate => Phosphatidylglycerol. Phosphatidylglycerophosphate + H2O <=> Phosphatidylglycerol + Orthophosphate (R02029, EC 3.1.3.27). Catalysed by phosphatidylglycerophosphatase A: MDS_4235.
Phosphatidylglycerol => Cardiolipin. 2 Phosphatidylglycerol <=> Cardiolipin + Glycerol (R07390, EC 2.7.8.-). Catalysed by cardiolipin synthase A/B: MDS_4881, MDS_2447, MDS_1184.
Phosphatidylglycerol => Cardiolipin. Phosphatidylglycerol + Phosphatidylethanolamine <=> Cardiolipin + Ethanolamine (R11062, EC 2.7.8.-). Catalysed by cardiolipin synthase C: MDS_2208.
CDP-diacylglycerol => Phosphatidylcholine. CDP-diacylglycerol + Choline <=> CMP + Phosphatidylcholine (R05794, EC 2.7.8.24). Catalysed by phosphatidylcholine synthase: MDS_3820.

This pathway is Glycerophospholipid metabolism - Ectopseudomonas mendocina NK-01.
KEGG pathway pmk00564
Class: Metabolism > Lipid metabolism

## Modules complete in this genome
Phosphatidylethanolamine (PE) biosynthesis, PA => PS => PE (M00093)
